# Selenocompound metabolism - Pseudoalteromonas sp. LC2018020214
KEGG pathway pslc00450
Organism: Pseudoalteromonas sp. LC2018020214 (Prokaryotes > Bacteria > other Gammaproteobacteria > Pseudoalteromonas)
Projected from a reference pathway through KEGG orthologs, so not all of it need apply to this organism.
Class: Metabolism > Metabolism of other amino acids

[Reactions]
  L-Selenocysteine => L-Alanine + Hydrogen selenide. L-Selenocysteine + Reduced acceptor <=> Hydrogen selenide + L-Alanine + Acceptor (R03599, EC 4.4.1.16). Catalysed by cysteine desulfurase / selenocysteine lyase: JG479_08375.
  Selenate => Adenylyl selenate. ATP + Selenate <=> Diphosphate + Adenylyl selenate (R04929, EC 2.7.7.4). Catalysed by sulfate adenylyltransferase subunit 1: cysN (JG479_01185), cysN (JG479_02540); sulfate adenylyltransferase subunit 2: cysD (JG479_01190), cysD (JG479_02535).
  L-Selenocysteine => L-Selenocystathionine. O-Phosphorylhomoserine + L-Selenocysteine <=> L-Selenocystathionine + Orthophosphate (R04944, EC 2.5.1.48). Catalysed by cystathionine gamma-synthase: metB (JG479_01765).
  Selenohomocysteine => L-Selenomethionine. Selenohomocysteine + 5-Methyltetrahydropteroyltri-L-glutamate <=> L-Selenomethionine + Tetrahydropteroyltri-L-glutamate (R09365, EC 2.1.1.13, 2.1.1.14). Catalysed by 5-methyltetrahydrofolate--homocysteine methyltransferase: metH (JG479_12015), JG479_12020; 5-methyltetrahydropteroyltriglutamate--homocysteine methyltransferase: JG479_07700.
  L-Selenomethionine => Methaneselenol. L-Selenomethionine + H2O <=> Methaneselenol + Ammonia + 2-Oxobutanoate (R04770, EC 4.4.1.11). Catalysed by methionine-gamma-lyase: megL (JG479_05165).
  L-Selenomethionine => Selenomethionyl-tRNA(Met). ATP + L-Selenomethionine + tRNA(Met) <=> AMP + Diphosphate + Selenomethionyl-tRNA(Met) (R04773, EC 6.1.1.10). Catalysed by methionyl-tRNA synthetase: metG (JG479_06830).
  L-Selenocysteine => L-Selenocystathionine. O-Succinyl-L-homoserine + L-Selenocysteine <=> L-Selenocystathionine + Succinate (R04946, EC 2.5.1.48). Catalysed by cystathionine gamma-synthase: metB.
  Selenite => Hydrogen selenide. Hydrogen selenide + 3 NADP+ + 3 H2O <=> Selenite + 3 NADPH + 5 H+ (R03596, EC 1.8.1.9). Catalysed by thioredoxin reductase (NADPH): trxB (JG479_08735).
  Methylselenic acid => Methaneselenol. 2 NADPH + 2 H+ + Methylselenic acid <=> 2 NADP+ + 2 H2O + Methaneselenol (R09372, EC 1.8.1.9). Catalysed by thioredoxin reductase (NADPH): trxB.
